A KEGG organism pathway
Organism: Rhodococcus sp. JVH1 (Prokaryotes > Bacteria > Actinomycetota > Rhodococcus)
Derived from the reference map by orthology, which does not show that the pathway is active here.
Only part of this genome's gene assignments is listed here.

## Reaction sequence 1 (genes listed for only part of it)
1) GTP => 2,5-Diamino-6-(5-phospho-D-ribosylamino)pyrimidin-4(3H)-one. GTP + 4 H2O <=> Formate + 2,5-Diamino-6-(5-phospho-D-ribosylamino)pyrimidin-4(3H)-one + 2 Orthophosphate (R00425, EC 3.5.4.25). Catalysed by GTP cyclohydrolase II: ribA (JVH1_16635), ribA (JVH1_28970); 3,4-dihydroxy 2-butanone 4-phosphate synthase / GTP cyclohydrolase II: JVH1_22130.
2) 2,5-Diamino-6-(5-phospho-D-ribosylamino)pyrimidin-4(3H)-one => 5-Amino-6-(5'-phosphoribosylamino)uracil. 2,5-Diamino-6-(5-phospho-D-ribosylamino)pyrimidin-4(3H)-one + H2O <=> 5-Amino-6-(5'-phosphoribosylamino)uracil + Ammonia (R03459, EC 3.5.4.26). Catalysed by diaminohydroxyphosphoribosylaminopyrimidine deaminase / 5-amino-6-(5-phosphoribosylamino)uracil reductase: ribD (JVH1_00645).
3) 5-Amino-6-(5'-phosphoribosylamino)uracil => 5-Amino-6-(5'-phospho-D-ribitylamino)uracil. 5-Amino-6-(5'-phospho-D-ribitylamino)uracil + NADP+ <=> 5-Amino-6-(5'-phosphoribosylamino)uracil + NADPH + H+ (R03458, EC 1.1.1.193). Catalysed by diaminohydroxyphosphoribosylaminopyrimidine deaminase / 5-amino-6-(5-phosphoribosylamino)uracil reductase: ribD.
4) 5-Amino-6-(5'-phospho-D-ribitylamino)uracil => 5-Amino-6-(1-D-ribitylamino)uracil. Reaction R07280.
5) New starting compound: D-Ribulose 5-phosphate => L-3,4-Dihydroxybutan-2-one 4-phosphate. D-Ribulose 5-phosphate <=> L-3,4-Dihydroxybutan-2-one 4-phosphate + Formate (R07281, EC 4.1.99.12). Catalysed by 3,4-dihydroxy 2-butanone 4-phosphate synthase: JVH1_35225, ribB (JVH1_38010); 3,4-dihydroxy 2-butanone 4-phosphate synthase / GTP cyclohydrolase II: JVH1_22130.
6) 5-Amino-6-(1-D-ribitylamino)uracil + L-3,4-Dihydroxybutan-2-one 4-phosphate => 6,7-Dimethyl-8-(D-ribityl)lumazine. 5-Amino-6-(1-D-ribitylamino)uracil + L-3,4-Dihydroxybutan-2-one 4-phosphate <=> 6,7-Dimethyl-8-(D-ribityl)lumazine + 2 H2O + Orthophosphate (R04457, EC 2.5.1.78). Catalysed by 6,7-dimethyl-8-ribityllumazine synthase: ribH (JVH1_00630), JVH1_29185.
7) 6,7-Dimethyl-8-(D-ribityl)lumazine => Riboflavin. 2 6,7-Dimethyl-8-(D-ribityl)lumazine <=> Riboflavin + 5-Amino-6-(1-D-ribitylamino)uracil (R00066, EC 2.5.1.9). Catalysed by riboflavin synthase: JVH1_00640.
8) Riboflavin => FMN. Reaction R00549.
9) FMN => FAD. Reaction R00161.

## Further reactions
  FMN => Reduced FMN. Reduced FMN + NAD+ <=> FMN + NADH + H+ (R05705, EC 1.5.1.36). Catalysed by flavin reductase (NADH): hpaC (JVH1_22665).
  Reduced FMN => Dimethylbenzimidazole. Reduced FMN + Oxygen <=> Dimethylbenzimidazole + D-Erythrose 4-phosphate + H2O (R09083, EC 1.13.11.79). Catalysed by 5,6-dimethylbenzimidazole synthase: bluB (JVH1_04170).
  Dimethylallyl phosphate + Reduced FMN => Prenylated FMNH2. Dimethylallyl phosphate + Reduced FMN <=> Prenylated FMNH2 + Orthophosphate (R11225, EC 2.5.1.129). Catalysed by flavin prenyltransferase: JVH1_39470.
  Riboflavin => Reduced riboflavin. Reduced riboflavin + NAD+ <=> Riboflavin + NADH + H+ (R09750, EC 1.5.1.36). Catalysed by flavin reductase (NADH): hpaC.
  FAD => FADH2. FADH2 + NAD+ <=> FAD + NADH + H+ (R09748, EC 1.5.1.36). Catalysed by flavin reductase (NADH): hpaC.

Name of this pathway: Riboflavin metabolism - Rhodococcus sp. JVH1
KEGG pathway rhoj00740
Class: Metabolism > Metabolism of cofactors and vitamins
